ATP-driven transport in an organism or community that the file does not name
Subsystem of SRR9275142.asm1 (Gibbons-Lab/2021_microbiome_course_data), a genome-scale metabolic model of an organism or community that the file does not name. It holds 12 reactions and 15 genes.
The model file names no subsystems; reactions are grouped by the subsystem or pathway that their identifiers have in BiGG, VMH, KEGG or MetaCyc, so a group may be only a fragment of its pathway.

reaction | equation | compartment | EC | gene rule | PMID
L-arginine transport via ABC system | L-Arginine [extracellular space] + ATP [cytosol] + H2O [cytosol] => ADP [cytosol] + L-Arginine [cytosol] + H+ [cytosol] + Phosphate [cytosol] | several | 3.6.3.21 | k141_32_8 or k141_39_33 or k141_39_87 or k141_48_97 or (k141_32_9 and k141_39_33) or (k141_32_9 and k141_39_33 and k141_39_34) | -
L-asparagine transport via ABC system | L-Asparagine [extracellular space] + ATP [cytosol] + H2O [cytosol] => ADP [cytosol] + L-Asparagine [cytosol] + H+ [cytosol] + Phosphate [cytosol] | several | - | k141_32_8 or k141_39_33 or k141_39_87 or k141_48_97 | -
Glycine transport via ABC system | ATP [cytosol] + Glycine [extracellular space] + H2O [cytosol] => ADP [cytosol] + Glycine [cytosol] + H+ [cytosol] + Phosphate [cytosol] | several | - | k141_32_8 or k141_39_33 or k141_39_87 or k141_48_97 | -
L-lysine transport via ABC system | ATP [cytosol] + H2O [cytosol] + L-Lysine [extracellular space] => ADP [cytosol] + H+ [cytosol] + L-Lysine [cytosol] + Phosphate [cytosol] | several | 3.6.3.21 | k141_32_8 or k141_39_33 or k141_39_87 or k141_39_90 or k141_48_97 | -
NAabc | ATP [cytosol] + H2O [cytosol] + Sodium [extracellular space] => ADP [cytosol] + H+ [cytosol] + Sodium [cytosol] + Phosphate [cytosol] | several | - | k141_0_106 or k141_38_78 | -
NO3abc | ATP [cytosol] + H2O [cytosol] + Nitrate [extracellular space] => ADP [cytosol] + H+ [cytosol] + Nitrate [cytosol] + Phosphate [cytosol] | several | - | k141_39_114 | -
PHEabc | ATP [cytosol] + H2O [cytosol] + L-Phenylalanine [extracellular space] => ADP [cytosol] + H+ [cytosol] + L-Phenylalanine [cytosol] + Phosphate [cytosol] | several | - | k141_32_8 or k141_39_33 or k141_39_87 or k141_48_97 | -
Raffinose transport via ABC system (import) | ATP [cytosol] + H2O [cytosol] + Raffinose [extracellular space] => ADP [cytosol] + H+ [cytosol] + Phosphate [cytosol] + Raffinose [cytosol] | several | - | k141_34_112 | -
L-serine transport via ABC system | ATP [cytosol] + H2O [cytosol] + L-Serine [extracellular space] => ADP [cytosol] + H+ [cytosol] + Phosphate [cytosol] + L-Serine [cytosol] | several | - | k141_32_8 or k141_39_33 or k141_39_87 or k141_48_97 | -
L-threonine transport via ABC system | ATP [cytosol] + H2O [cytosol] + L-Threonine [extracellular space] => ADP [cytosol] + H+ [cytosol] + Phosphate [cytosol] + L-Threonine [cytosol] | several | - | k141_32_8 or k141_39_33 or k141_39_87 or k141_48_97 or (k141_43_86 and k141_43_87 and k141_43_88 and k141_43_89) | -
TRPabc | ATP [cytosol] + H2O [cytosol] + L-Tryptophan [extracellular space] => ADP [cytosol] + H+ [cytosol] + Phosphate [cytosol] + L-Tryptophan [cytosol] | several | - | k141_32_8 or k141_39_33 or k141_39_87 or k141_48_97 | -
TYRabc | ATP [cytosol] + H2O [cytosol] + L-Tyrosine [extracellular space] => ADP [cytosol] + H+ [cytosol] + Phosphate [cytosol] + L-Tyrosine [cytosol] | several | - | k141_32_8 or k141_39_33 or k141_39_87 or k141_48_97 | -